L_lactis_3A (DriesClose/Validation-PaRMMoSaHN): 3-hydroxypropanoate cycle
Organism: an organism or community that the file does not name
3 reactions and 4 genes.

1. Acetyl-CoA carbon-dioxide ligase, EC 2.1.3.15
   Acetyl-CoA + carboxybiotin => Malonyl-CoA + BIOT  (cytosol)
   Genes: EABAIN_04220 and EABAIN_04225

2. biotin-carboxyl-carrier-protein:carbon-dioxide ligase (ADP-forming), EC 6.3.4.14
   ATP + H2CO3 + Holo-[carboxylase] => Phosphate + H+ + ADP + Carboxybiotin-carboxyl-carrier protein  (cytosol)
   Genes: EABAIN_03340 or EABAIN_04215

3. Acetyl-CoA:carbon-dioxide ligase (ADP-forming), EC 2.1.3.15
   Acetyl-CoA + Carboxybiotin-carboxyl-carrier protein => Malonyl-CoA + Holo-[carboxylase]  (cytosol)
   Genes: EABAIN_04220 and EABAIN_04225

Genes: EABAIN_04220, EABAIN_04225, EABAIN_03340, EABAIN_04215